One subsystem of SRR9275386.asm1 (Gibbons-Lab/2021_microbiome_course_data), a genome-scale metabolic model of an organism or community that the file does not name: 25 reactions and 32 genes.
The model file names no subsystems; reactions are grouped by the subsystem or pathway that their identifiers have in BiGG, VMH, KEGG or MetaCyc, so a group may be only a fragment of its pathway.

reaction | equation | compartment | EC | gene rule | PMID
ATP synthase (four protons for one ATP) (periplasm) | ADP [cytosol] + 4 H+ [periplasm] + Phosphate [cytosol] <-> ATP [cytosol] + H2O [cytosol] + 3 H+ [cytosol] | several | 3.6.3.14 | k141_209_32 or (k141_209_31 and k141_209_32 and k141_209_39) or (k141_209_31 and k141_209_32 and k141_209_36 and k141_209_39) | -
Calcium transport via ABC system | ATP [cytosol] + Calcium [extracellular space] + H2O [cytosol] -> ADP [cytosol] + Calcium [cytosol] + H+ [cytosol] + Phosphate [cytosol] | several | 3.6.3.8 | k141_208_53 | -
Cytochrome oxidase bd (ubiquinol-8: 2 protons) | 2 H+ [cytosol] + 0.5 O2 [cytosol] + Ubiquinol-8 [cytosol] -> H2O [cytosol] + 2 H+ [extracellular space] + Ubiquinone-8 [cytosol] | several | - | k141_162_22 or k141_206_100 | -
Cytochrome oxidase bd (ubiquinol-8: 2 protons) (periplasm) | 2 H+ [cytosol] + 0.5 O2 [cytosol] + Ubiquinol-8 [cytosol] -> H2O [cytosol] + 2 H+ [periplasm] + Ubiquinone-8 [cytosol] | several | - | k141_206_100 | -
Hydrogenase (ubiquinone-8: 2 protons) (periplasm) | Hydrogen [cytosol] + 2 H+ [cytosol] + Ubiquinone-8 [cytosol] -> 2 H+ [periplasm] + Ubiquinol-8 [cytosol] | several | - | k141_73_19 | -
L-Lactate dehydrogenase (ubiquinone) | L-Lactate + Ubiquinone-8 -> Pyruvate + Ubiquinol-8 | cytosol | 1.1.2.3 | k141_206_112 | -
NADH dehydrogenase (ubiquinone-8 & 3 protons) (periplasm) | 4 H+ [cytosol] + Nicotinamide adenine dinucleotide - reduced [cytosol] + Ubiquinone-8 [cytosol] -> 3 H+ [periplasm] + Nicotinamide adenine dinucleotide [cytosol] + Ubiquinol-8 [cytosol] | several | 1.6.5.3 | (k141_73_11 and k141_73_13 and k141_73_14 and k141_73_15 and k141_73_17 and k141_73_18 and k141_73_19 and k141_73_20) or (k141_73_11 and k141_73_13 and k141_73_14 and k141_73_16 and k141_73_17 and k141_73_18 and k141_73_19 and k141_73_20) or (k141_73_11 and k141_73_13 and k141_73_14 and k141_73_15 and k141_73_16 and k141_73_17 and k141_73_18 and k141_73_19 and k141_73_20) | -
NADH dehydrogenase (demethylmenaquinone-8 & 3 protons) (periplasm) | 2-Demethylmenaquinone 8 [cytosol] + 4 H+ [cytosol] + Nicotinamide adenine dinucleotide - reduced [cytosol] -> 2-Demethylmenaquinol 8 [cytosol] + 3 H+ [periplasm] + Nicotinamide adenine dinucleotide [cytosol] | several | 1.6.5.3 | (k141_73_11 and k141_73_13 and k141_73_14 and k141_73_15 and k141_73_17 and k141_73_18 and k141_73_19 and k141_73_20) or (k141_73_11 and k141_73_13 and k141_73_14 and k141_73_15 and k141_73_16 and k141_73_17 and k141_73_18 and k141_73_19 and k141_73_20) | -
NADH dehydrogenase (ubiquinone-8 ) | H+ + Nicotinamide adenine dinucleotide - reduced + Ubiquinone-8 -> Nicotinamide adenine dinucleotide + Ubiquinol-8 | cytosol | - | k141_241_3 or k141_73_11 or (k141_73_11 and k141_73_13 and k141_73_14 and k141_73_15 and k141_73_16 and k141_73_17 and k141_73_18 and k141_73_19) | -
NADH dehydrogenase (demethylmenaquinone-8 & 0 protons) | 2-Demethylmenaquinone 8 + H+ + Nicotinamide adenine dinucleotide - reduced -> 2-Demethylmenaquinol 8 + Nicotinamide adenine dinucleotide | cytosol | - | (k141_73_12 and k141_73_13 and k141_73_17 and k141_73_18 and k141_73_19 and k141_73_20) or (k141_73_11 and k141_73_13 and k141_73_14 and k141_73_15 and k141_73_16 and k141_73_17 and k141_73_18 and k141_73_19) | -
NADPH Quinone Reductase (Ubiquinone-8) | H+ + Nicotinamide adenine dinucleotide phosphate - reduced + Ubiquinone-8 -> Nicotinamide adenine dinucleotide phosphate + Ubiquinol-8 | cytosol | - | k141_241_3 | -
NAD transhydrogenase | Nicotinamide adenine dinucleotide + Nicotinamide adenine dinucleotide phosphate - reduced -> Nicotinamide adenine dinucleotide - reduced + Nicotinamide adenine dinucleotide phosphate | cytosol | 1.6.1.1, 1.6.1.2, 1.6.1.3 | k141_28_57 | -
Nitrite Reductase (NADH) | 5 H+ + 3 Nicotinamide adenine dinucleotide - reduced + Nitrite -> 2 H2O + 3 Nicotinamide adenine dinucleotide + Ammonium | cytosol | 1.7.1.15, 1.7.1.4 | k141_146_28 | -
Polyphosphate kinase | ATP + Phosphate -> ADP + Diphosphate | cytosol | - | k141_209_42 or k141_211_101 | -
Polyphosphate kinase | ATP + Diphosphate -> ADP + Inorganic triphosphate | cytosol | - | k141_209_42 or k141_211_101 | -
Quinol monooxygenase (Ubiquinol-8) | 2 O2 + Ubiquinol-8 -> 2 H+ + 2 Superoxide anion + Ubiquinone-8 | cytosol | - | - | -
Succinate dehyrdogenase | Flavin adenine dinucleotide reduced + Ubiquinone-8 -> Flavin adenine dinucleotide oxidized + Ubiquinol-8 | cytosol | - | k141_211_22 | -
Succinate dehydrogenase (irreversible) | Ubiquinone-8 + Succinate -> Fumarate + Ubiquinol-8 | cytosol | - | k141_105_10 | -
NAD(P) transhydrogenase (periplasm) | 2 H+ [periplasm] + Nicotinamide adenine dinucleotide - reduced [cytosol] + Nicotinamide adenine dinucleotide phosphate [cytosol] -> 2 H+ [cytosol] + Nicotinamide adenine dinucleotide [cytosol] + Nicotinamide adenine dinucleotide phosphate - reduced [cytosol] | several | 1.6.1.1 | k141_28_57 | -
Thioredoxin reductase (NADPH) | H+ + Nicotinamide adenine dinucleotide phosphate - reduced + Oxidized thioredoxin -> Nicotinamide adenine dinucleotide phosphate + Reduced thioredoxin | cytosol | 1.6.4.5, 1.8.1.9 | k141_141_59 or k141_178_82 or k141_183_36 or k141_39_23 or (k141_141_59 and k141_183_36) or (k141_178_82 and k141_183_36) or (k141_183_36 and k141_26_36) | -
Cytochrome oxidase bd (menaquinol-8: 2 protons) (periplasm) | 2 H+ [cytosol] + Menaquinol 8 [cytosol] + 0.5 O2 [cytosol] -> H2O [cytosol] + 2 H+ [periplasm] + Menaquinone 8 [cytosol] | several | - | k141_206_100 or (k141_162_22 and k141_206_100 and k141_232_6) | -
L-Lactate dehydrogenase (menaquinone) | L-Lactate + Menaquinone 8 -> Menaquinol 8 + Pyruvate | cytosol | 1.1.2.3 | k141_206_112 | -
NADH dehydrogenase (menaquinone-8 & 0 protons) | H+ + Menaquinone 8 + Nicotinamide adenine dinucleotide - reduced -> Menaquinol 8 + Nicotinamide adenine dinucleotide | cytosol | - | (k141_73_12 and k141_73_13 and k141_73_17 and k141_73_18 and k141_73_19 and k141_73_20) or (k141_73_11 and k141_73_13 and k141_73_14 and k141_73_15 and k141_73_16 and k141_73_17 and k141_73_18 and k141_73_19) | -
NADH dehydrogenase (menaquinone-8 & 3 protons) (periplasm) | 4 H+ [cytosol] + Menaquinone 8 [cytosol] + Nicotinamide adenine dinucleotide - reduced [cytosol] -> 3 H+ [periplasm] + Menaquinol 8 [cytosol] + Nicotinamide adenine dinucleotide [cytosol] | several | 1.6.5.3 | (k141_73_11 and k141_73_13 and k141_73_14 and k141_73_15 and k141_73_17 and k141_73_18 and k141_73_19 and k141_73_20) or (k141_73_11 and k141_73_13 and k141_73_14 and k141_73_15 and k141_73_16 and k141_73_17 and k141_73_18 and k141_73_19 and k141_73_20) | -
NADPH Quinone Reductase (Menaquinone-8) | H+ + Menaquinone 8 + Nicotinamide adenine dinucleotide phosphate - reduced -> Menaquinol 8 + Nicotinamide adenine dinucleotide phosphate | cytosol | - | k141_183_24 | -

Subsystem: Oxidative Phosphorylation